Path2Models BMID000000141644: Amino sugar and nucleotide sugar metabolism
Organism: Chlamydophila pecorum (strain ATCC VR-628 / E58)
12 reactions and 16 genes.
The model assigns no subsystems; reactions are grouped by the KEGG pathway of their KEGG reaction, so a group may be only a fragment of its pathway. Arrows are two-way because the pipeline did not curate directions.

1. D-mannose 6-phosphate 1,6-phosphomutase (MNXR4351_i), EC 5.4.2.8
   alpha-D-mannose 1-phosphate(2-) <-> D-mannopyranose 6-phosphate(2-)  (intracellular)
   Genes: G5S_0682 or MetaCyc_GHCA_625_MONOMER
   KEGG R01818

2. Phosphoenolpyruvate:UDP-N-acetyl-D-glucosamine 1-carboxyvinyl-transferase (MNXR55980_i), EC 2.5.1.7
   UDP-N-acetyl-alpha-D-glucosamine(2-) + phosphoenolpyruvate <-> UDP-N-acetyl-3-O-(1-carboxylatovinyl)-alpha-D-glucosamine + phosphate  (intracellular)
   Genes: G5S_0488 or MetaCyc_GHCA_458_MONOMER
   KEGG R00660

3. UDP-N-acetylmuramate:NADP+ oxidoreductase (MNXR56251_i), EC 1.1.1.158
   H(+) + NADH(2-) + UDP-N-acetyl-3-O-(1-carboxylatovinyl)-alpha-D-glucosamine <-> UDP-N-acetyl-alpha-D-muramate + NAD(+)  (intracellular)
   Genes: G5S_0048
   KEGG R03191

4. UDP-N-acetylmuramate:NADP+ oxidoreductase (MNXR55988_i), EC 1.1.1.158
   H(+) + UDP-N-acetyl-3-O-(1-carboxylatovinyl)-alpha-D-glucosamine + NADPH <-> NADP(+) + UDP-N-acetyl-alpha-D-muramate  (intracellular)
   Genes: G5S_0048 or MetaCyc_GHCA_46_MONOMER
   KEGG R03192

5. alpha-D-Glucose 6-phosphate ketol-isomerase (MNXR35757_i), EC 5.3.1.9
   beta-D-fructofuranose 6-phosphate(2-) <-> alpha-D-glucose 6-phosphate(2-)  (intracellular)
   Genes: G5S_0002 or MetaCyc_GHCA_2_MONOMER
   KEGG R02740

6. alpha-D-Glucose 1-phosphate 1,6-phosphomutase (MNXR34277_i), EC 5.4.2.10, 5.4.2.2, 5.4.2.5, 5.4.2.6, 5.4.2.8
   alpha-D-glucose 6-phosphate(2-) <-> alpha-D-glucose 1-phosphate(2-)  (intracellular)
   Genes: MetaCyc_GHCA_625_MONOMER
   KEGG R00959

7. ATP:alpha-D-glucose-1-phosphate adenylyltransferase (MNXR33815_i), EC 2.7.7.27
   H(+) + ATP + alpha-D-glucose 1-phosphate(2-) <-> diphosphate(3-) + ADP-D-glucose  (intracellular)
   Genes: G5S_0442 or MetaCyc_GHCA_419_MONOMER
   KEGG R00948

8. UTP:N-acetyl-alpha-D-glucosamine-1-phosphate uridylyltransferase (MNXR5200_i), EC 2.7.7.23
   H(+) + diphosphate(3-) + UDP-N-acetyl-alpha-D-glucosamine(2-) <-> H(+) + UTP (3-) + N-acetyl-alpha-D-glucosamine 1-phosphate(2-)  (intracellular)
   Genes: G5S_0185 or MetaCyc_GHCA_174_MONOMER
   KEGG R00416

9. Acetyl-CoA:D-glucosamine-1-phosphate N-acetyltransferase (MNXR2417_i), EC 2.3.1.157
   H(+) + CoA + N-acetyl-alpha-D-glucosamine 1-phosphate(2-) <-> acetyl-CoA(4-) + alpha-D-glucosamine 1-phosphate(1-)  (intracellular)
   KEGG R05332

10. D-Glucosamine 1-phosphate 1,6-phosphomutase (MNXR4183_i), EC 5.4.2.10, 5.4.2.2
   alpha-D-glucosamine 1-phosphate(1-) <-> 2-ammonio-2-deoxy-D-glucopyranose 6-phosphate(1-)  (intracellular)
   Genes: G5S_0067 or MetaCyc_GHCA_63_MONOMER
   KEGG R02060

11. L-glutamine:D-fructose-6-phosphate isomerase (deaminating) (MNXR37162_i), EC 2.6.1.16
   L-glutamine zwitterion + beta-D-fructofuranose 6-phosphate(2-) <-> 2-ammonio-2-deoxy-D-glucopyranose 6-phosphate(1-) + L-glutamate  (intracellular)
   Genes: G5S_0066 or MetaCyc_GHCA_62_MONOMER
   KEGG R00768

12. D-glucosamine-6-phosphate aminohydrolase (ketol isomerizing) (MNXR37125_i), EC 3.5.99.6
   H2O + 2-ammonio-2-deoxy-D-glucopyranose 6-phosphate(1-) <-> NH4(+) + beta-D-fructofuranose 6-phosphate(2-)  (intracellular)
   Genes: G5S_0066
   KEGG R00765